Pathway: Pyrimidine metabolism - Citrobacter sp. CRE-46
KEGG pathway cie00240
Organism: Citrobacter sp. CRE-46 (Prokaryotes > Bacteria > Enterobacteria > Citrobacter)
The steps and any description are KEGG's general ones. This genome's genes are matched to them by orthology.
Only part of this genome's gene assignments is listed here.
Class: Metabolism > Nucleotide metabolism

## De novo pyrimidine biosynthesis, glutamine (+ PRPP) => UMP (module M00051, complete in this genome)
1. L-Glutamine => Carbamoyl phosphate. 2 ATP + L-Glutamine + HCO3- + H2O <=> 2 ADP + Orthophosphate + L-Glutamate + Carbamoyl phosphate (R00575, EC 6.3.5.5). Catalysed by carbamoyl-phosphate synthase large subunit: carB (AN232_00025), AN232_25200; carbamoyl-phosphate synthase small subunit: AN232_00030.
2. Carbamoyl phosphate => N-Carbamoyl-L-aspartate. Carbamoyl phosphate + L-Aspartate <=> Orthophosphate + N-Carbamoyl-L-aspartate (R01397, EC 2.1.3.2). Catalysed by aspartate carbamoyltransferase catalytic subunit: AN232_01060; aspartate carbamoyltransferase regulatory subunit: AN232_01065.
3. N-Carbamoyl-L-aspartate <=> (S)-Dihydroorotate. (S)-Dihydroorotate + H2O <=> N-Carbamoyl-L-aspartate (R01993, EC 3.5.2.3). Catalysed by dihydroorotase: AN232_01230, AN232_20345.
4. (S)-Dihydroorotate <=> Orotate. (S)-Dihydroorotate + Quinone <=> Orotate + Hydroquinone (R01868, EC 1.3.5.2). Catalysed by dihydroorotate dehydrogenase: AN232_21710.
5. Orotate + 5-Phospho-alpha-D-ribose 1-diphosphate <=> Orotidine 5'-phosphate. Orotidine 5'-phosphate + Diphosphate <=> Orotate + 5-Phospho-alpha-D-ribose 1-diphosphate (R01870, EC 2.4.2.10). Catalysed by orotate phosphoribosyltransferase: AN232_05000.
6. Orotidine 5'-phosphate => UMP. Orotidine 5'-phosphate <=> UMP + CO2 (R00965, EC 4.1.1.23). Catalysed by orotidine-5'-phosphate decarboxylase: AN232_16990.

## Pyrimidine deoxyribonucleotide biosynthesis, UDP => dTTP (module M00938, complete in this genome)
1. UDP => dUDP. dUDP + Thioredoxin disulfide + H2O <=> Thioredoxin + UDP (R02018, EC 1.17.4.1). Catalysed by ribonucleoside-diphosphate reductase alpha chain: AN232_10090, AN232_12600; ribonucleoside-diphosphate reductase beta chain: nrdF (AN232_10085), AN232_12595.
2. dUDP <=> dUTP. ATP + dUDP <=> ADP + dUTP (R02331, EC 2.7.4.6). Catalysed by nucleoside-diphosphate kinase: AN232_11010.
3. dUTP => dUMP. dUTP + H2O <=> dUMP + Diphosphate (R02100, EC 3.6.1.23). Catalysed by dUTP diphosphatase: AN232_05015.
4. dUMP => dTMP. dUMP + 5,10-Methylenetetrahydrofolate <=> Dihydrofolate + dTMP (R02101, EC 2.1.1.45). Catalysed by thymidylate synthase: AN232_09260.
5. dTMP => dTDP. ATP + dTMP <=> ADP + dTDP (R02094, EC 2.7.4.9). Catalysed by dTMP kinase: AN232_20160.
6. dTDP <=> dTTP. ATP + dTDP <=> ADP + dTTP (R02093, EC 2.7.4.6). Catalysed by nucleoside-diphosphate kinase: AN232_11010.

## Pyrimidine ribonucleotide biosynthesis, UMP => UDP/UTP,CDP/CTP (module M00052, complete in this genome)
1. UMP <=> UDP. ATP + UMP <=> ADP + UDP (R00158, EC 2.7.4.22). Catalysed by uridylate kinase: AN232_25615.
2. UDP <=> UTP. ATP + UDP <=> ADP + UTP (R00156, EC 2.7.4.6). Catalysed by nucleoside-diphosphate kinase: AN232_11010.
3. UTP => CTP. ATP + UTP + Ammonia <=> ADP + Orthophosphate + CTP (R00571, EC 6.3.4.2). Catalysed by CTP synthase: pyrG (AN232_09520). Alternatively: ATP + UTP + L-Glutamine + H2O <=> ADP + Orthophosphate + CTP + L-Glutamate (R00573, EC 6.3.4.2). Catalysed by CTP synthase: pyrG.
4. CTP <=> CDP. ATP + CDP <=> ADP + CTP (R00570, EC 2.7.4.6). Catalysed by nucleoside-diphosphate kinase: AN232_11010.

## Deoxyribonucleotide biosynthesis, ADP/GDP/CDP/UDP => dATP/dGTP/dCTP/dUTP (module M00053, complete in this genome)
1. ADP => dADP. dADP + Thioredoxin disulfide + H2O <=> Thioredoxin + ADP (R02017, EC 1.17.4.1). Catalysed by ribonucleoside-diphosphate reductase alpha chain: AN232_10090, AN232_12600; ribonucleoside-diphosphate reductase beta chain: nrdF, AN232_12595.
2. dADP => dATP. ATP + dADP <=> ADP + dATP (R01137, EC 2.7.4.6). Catalysed by nucleoside-diphosphate kinase: AN232_11010.
3. New starting compound: GDP => dGDP. dGDP + Thioredoxin disulfide + H2O <=> GDP + Thioredoxin (R02019, EC 1.17.4.1). Catalysed by ribonucleoside-diphosphate reductase alpha chain: AN232_10090, AN232_12600; ribonucleoside-diphosphate reductase beta chain: nrdF, AN232_12595.
4. dGDP => dGTP. ATP + dGDP <=> ADP + dGTP (R01857, EC 2.7.4.6). Catalysed by nucleoside-diphosphate kinase: AN232_11010.
5. New starting compound: CDP => dCDP. dCDP + Thioredoxin disulfide + H2O <=> Thioredoxin + CDP (R02024, EC 1.17.4.1). Catalysed by ribonucleoside-diphosphate reductase alpha chain: AN232_10090, AN232_12600; ribonucleoside-diphosphate reductase beta chain: nrdF, AN232_12595.
6. dCDP <=> dCTP. ATP + dCDP <=> ADP + dCTP (R02326, EC 2.7.4.6). Catalysed by nucleoside-diphosphate kinase: AN232_11010.
7. New starting compound: UDP => dUDP. Reaction R02018 (AN232_10090, AN232_12600, nrdF, AN232_12595), as in step 1 of module M00938.
8. dUDP <=> dUTP. Reaction R02331 (AN232_11010), as in step 2 of module M00938.

## Further reactions
Uracil <=> 5,6-Dihydrouracil. 5,6-Dihydrouracil + NAD+ <=> Uracil + NADH + H+ (R00977, EC 1.3.1.1). Catalysed by dihydropyrimidine dehydrogenase (NAD+) subunit PreT: AN232_13090; dihydropyrimidine dehydrogenase (NAD+) subunit PreA: AN232_13085.
Thymine <=> (R)-5,6-Dihydrothymine. (R)-5,6-Dihydrothymine + NAD+ <=> Thymine + NADH + H+ (R11026, EC 1.3.1.1). Catalysed by dihydropyrimidine dehydrogenase (NAD+) subunit PreT: AN232_13090; dihydropyrimidine dehydrogenase (NAD+) subunit PreA: AN232_13085.
3-Oxopropanoate => 3-Hydroxypropanoate. 3-Hydroxypropanoate + NADP+ <=> 3-Oxopropanoate + NADPH + H+ (R09289, EC 1.1.1.-). Catalysed by 3-hydroxy acid dehydrogenase / malonic semialdehyde reductase: AN232_18205.
Uracil => UMP. UMP + Diphosphate <=> Uracil + 5-Phospho-alpha-D-ribose 1-diphosphate (R00966, EC 2.4.2.9). Catalysed by uracil phosphoribosyltransferase: AN232_11270.
UMP => Uridine. UMP + H2O <=> Uridine + Orthophosphate (R00963, EC 3.1.3.5). Catalysed by 5'-nucleotidase: AN232_23000; 5'/3'-nucleotidase: AN232_09615; 5'-nucleotidase / UDP-sugar diphosphatase: ushA (AN232_23870).
Uridine => UMP. ATP + Uridine <=> ADP + UMP (R00964, EC 2.7.1.48). Catalysed by uridine kinase: AN232_13565.
Uracil <=> Pseudouridine 5'-phosphate. Uracil + D-Ribose 5-phosphate <=> Pseudouridine 5'-phosphate + H2O (R01055, EC 4.2.1.70). Catalysed by pseudouridylate synthase: AN232_13005.
UMP => Uracil. UMP + H2O <=> Uracil + D-Ribose 5-phosphate (R12955, EC 3.2.2.10). Catalysed by pyrimidine/purine-5'-nucleotide nucleosidase: AN232_09445.
Uridine => UMP. UTP + Uridine <=> UDP + UMP (R00967). Catalysed by uridine kinase: AN232_13565.
Uridine => UMP. GTP + Uridine <=> GDP + UMP (R00968, EC 2.7.1.48). Catalysed by uridine kinase: AN232_13565.
Uridine => UMP. ITP + Uridine <=> IDP + UMP (R00970). Catalysed by uridine kinase: AN232_13565.
Uridine <=> Uracil. Uridine + Orthophosphate <=> Uracil + alpha-D-Ribose 1-phosphate (R01876, EC 2.4.2.2, 2.4.2.3). Catalysed by uridine phosphorylase: AN232_03875, AN232_04120; purine/pyrimidine-nucleoside phosphorylase: AN232_24440.
Uridine => UMP. dGTP + Uridine <=> dGDP + UMP (R01880). Catalysed by uridine kinase: AN232_13565.
Uridine => UMP. dTTP + Uridine <=> dTDP + UMP (R02097). Catalysed by uridine kinase: AN232_13565.
Uridine => UMP. dCTP + Uridine <=> dCDP + UMP (R02327). Catalysed by uridine kinase: AN232_13565.
Uridine => UMP. dUTP + Uridine <=> dUDP + UMP (R02332). Catalysed by uridine kinase: AN232_13565.
dUMP => dUDP. ATP + dUMP <=> ADP + dUDP (R02098, EC 2.7.4.9). Catalysed by dTMP kinase: AN232_20160.
dUMP => Deoxyuridine. dUMP + H2O <=> Deoxyuridine + Orthophosphate (R02102, EC 3.1.3.5, 3.1.3.89). Catalysed by 5'-nucleotidase: AN232_23000; 5'/3'-nucleotidase: AN232_09615; 5'-nucleotidase: AN232_15015; 5'-deoxynucleotidase: AN232_12360; 5'-nucleotidase / UDP-sugar diphosphatase: ushA.
Deoxyuridine => dUMP. ATP + Deoxyuridine <=> ADP + dUMP (R02099, EC 2.7.1.21). Catalysed by thymidine kinase: AN232_16780.
Deoxyuridine <=> Uracil. Deoxyuridine + Orthophosphate <=> Uracil + 2-Deoxy-D-ribose 1-phosphate (R02484, EC 2.4.2.3, 2.4.2.4). Catalysed by uridine phosphorylase: AN232_03875, AN232_04120; thymidine phosphorylase: deoA (AN232_00280).
dTMP => Thymidine. dTMP + H2O <=> Thymidine + Orthophosphate (R01569, EC 3.1.3.5, 3.1.3.89). Catalysed by 5'-nucleotidase: AN232_23000; 5'/3'-nucleotidase: AN232_09615; 5'-nucleotidase: AN232_15015; 5'-deoxynucleotidase: AN232_12360; 5'-nucleotidase / UDP-sugar diphosphatase: ushA.
Thymidine => dTMP. ATP + Thymidine <=> ADP + dTMP (R01567, EC 2.7.1.21). Catalysed by thymidine kinase: AN232_16780.
dTMP => Thymine. dTMP + H2O <=> Thymine + 2-Deoxy-D-ribose 1-phosphate (R12956, EC 3.2.2.10). Catalysed by pyrimidine/purine-5'-nucleotide nucleosidase: AN232_09445.
Thymidine <=> Thymine + 2-Deoxy-D-ribose 1-phosphate. Thymidine + Orthophosphate <=> Thymine + 2-Deoxy-D-ribose 1-phosphate (R01570, EC 2.4.2.2, 2.4.2.4). Catalysed by thymidine phosphorylase: deoA; purine/pyrimidine-nucleoside phosphorylase: AN232_24440.
dTTP => dTMP. dTTP + H2O <=> dTMP + Diphosphate (R11323, EC 3.6.1.9). Catalysed by nucleoside triphosphate diphosphatase: AN232_09515.
UTP => UMP. UTP + H2O <=> UMP + Diphosphate (R00662, EC 3.6.1.9). Catalysed by nucleoside triphosphate diphosphatase: AN232_09515.
UTP => dUTP. UTP + Formate <=> dUTP + CO2 + H2O (R11635, EC 1.1.98.6). Catalysed by ribonucleoside-triphosphate reductase (formate): AN232_01115.
CTP => CMP. CTP + H2O <=> CMP + Diphosphate (R00515, EC 3.6.1.65, 3.6.1.9). Catalysed by nucleoside triphosphate diphosphatase: AN232_09515; (d)CTP diphosphatase: AN232_19445.
CMP => Cytosine. CMP + H2O <=> Cytosine + D-Ribose 5-phosphate (R00510, EC 3.2.2.10). Catalysed by pyrimidine/purine-5'-nucleotide nucleosidase: AN232_09445.
Cytosine => Uracil. Cytosine + H2O <=> Uracil + Ammonia (R00974, EC 3.5.4.1). Catalysed by cytosine/creatinine deaminase: AN232_07150.
Cytosine <=> Cytidine. Cytidine + Orthophosphate <=> Cytosine + alpha-D-Ribose 1-phosphate (R02296, EC 2.4.2.2). Catalysed by purine/pyrimidine-nucleoside phosphorylase: AN232_24440.
Cytidine => CMP. ATP + Cytidine <=> ADP + CMP (R00513, EC 2.7.1.48). Catalysed by uridine kinase: AN232_13565.
CMP => Cytidine. CMP + H2O <=> Cytidine + Orthophosphate (R00511, EC 3.1.3.5). Catalysed by 5'-nucleotidase: AN232_23000; 5'/3'-nucleotidase: AN232_09615; 5'-nucleotidase / UDP-sugar diphosphatase: ushA.
Cytidine => CMP. UTP + Cytidine <=> UDP + CMP (R00516). Catalysed by uridine kinase: AN232_13565.
CMP <=> CDP. ATP + CMP <=> ADP + CDP (R00512, EC 2.7.4.25). Catalysed by CMP/dCMP kinase: AN232_21855.
dCTP => dCMP. dCTP + H2O <=> dCMP + Diphosphate (R01668, EC 3.6.1.65). Catalysed by (d)CTP diphosphatase: AN232_19445.
dCMP => Deoxycytidine. dCMP + H2O <=> Deoxycytidine + Orthophosphate (R01664, EC 3.1.3.5, 3.1.3.89). Catalysed by 5'-nucleotidase: AN232_23000; 5'/3'-nucleotidase: AN232_09615; 5'-nucleotidase: AN232_15015; 5'-deoxynucleotidase: AN232_12360; 5'-nucleotidase / UDP-sugar diphosphatase: ushA.
dCMP <=> dCDP. ATP + dCMP <=> ADP + dCDP (R01665, EC 2.7.4.25). Catalysed by CMP/dCMP kinase: AN232_21855.
2'-Deoxy-5-hydroxymethylcytidine-5'-diphosphate => 2'-Deoxy-5-hydroxymethylcytidine-5'-triphosphate. 2'-Deoxy-5-hydroxymethylcytidine-5'-diphosphate + ATP <=> 2'-Deoxy-5-hydroxymethylcytidine-5'-triphosphate + ADP (R00139, EC 2.7.4.6). Catalysed by nucleoside-diphosphate kinase: AN232_11010.
Deoxycytidine => Deoxyuridine. Deoxycytidine + H2O <=> Deoxyuridine + Ammonia (R02485, EC 3.5.4.5). Catalysed by cytidine deaminase: AN232_13105.
dCTP => dUTP. dCTP + H2O <=> dUTP + Ammonia (R02325, EC 3.5.4.13). Catalysed by dCTP deaminase: AN232_13570.
Cytidine => CMP. GTP + Cytidine <=> GDP + CMP (R00517, EC 2.7.1.48). Catalysed by uridine kinase: AN232_13565.
Cytidine => CMP. dATP + Cytidine <=> dADP + CMP (R01548). Catalysed by uridine kinase: AN232_13565.
Cytidine => Uridine. Cytidine + H2O <=> Uridine + Ammonia (R01878, EC 3.5.4.5). Catalysed by cytidine deaminase: AN232_13105.
Cytidine => CMP. dGTP + Cytidine <=> dGDP + CMP (R02091). Catalysed by uridine kinase: AN232_13565.
Cytidine => CMP. dCTP + Cytidine <=> dCDP + CMP (R02371). Catalysed by uridine kinase: AN232_13565.
Cytidine => CMP. dUTP + Cytidine <=> dUDP + CMP (R02372). Catalysed by uridine kinase: AN232_13565.
CTP => dCTP. CTP + Formate <=> dCTP + CO2 + H2O (R11636, EC 1.1.98.6). Catalysed by ribonucleoside-triphosphate reductase (formate): AN232_01115.
5-Methylcytosine => Thymine. 5-Methylcytosine + H2O <=> Thymine + Ammonia (R01411, EC 3.5.4.1). Catalysed by cytosine/creatinine deaminase: AN232_07150.
Pseudouridine => Pseudouridine 5'-phosphate. ATP + Pseudouridine <=> ADP + Pseudouridine 5'-phosphate (R03315, EC 2.7.1.83). Catalysed by pseudouridine kinase: AN232_13000.
2',3'-Cyclic UMP => 3'-UMP. 2',3'-Cyclic UMP + H2O <=> 3'-UMP (R03538, EC 3.1.4.16). Catalysed by 2',3'-cyclic-nucleotide 2'-phosphodiesterase / 3'-nucleotidase: cpdB (AN232_01465).
3'-UMP => Uridine. 3'-UMP + H2O <=> Uridine + Orthophosphate (R01877, EC 3.1.3.6). Catalysed by 2',3'-cyclic-nucleotide 2'-phosphodiesterase / 3'-nucleotidase: cpdB; 5'/3'-nucleotidase: AN232_09615.
2',3'-Cyclic CMP => 3'-CMP. 2',3'-Cyclic CMP + H2O <=> 3'-CMP (R03929, EC 3.1.4.16). Catalysed by 2',3'-cyclic-nucleotide 2'-phosphodiesterase / 3'-nucleotidase: cpdB.
3'-CMP => Cytidine. 3'-CMP + H2O <=> Cytidine + Orthophosphate (R02370, EC 3.1.3.6). Catalysed by 2',3'-cyclic-nucleotide 2'-phosphodiesterase / 3'-nucleotidase: cpdB; 5'/3'-nucleotidase: AN232_09615.

## Modules complete in this genome
De novo pyrimidine biosynthesis, glutamine (+ PRPP) => UMP (M00051)
Pyrimidine ribonucleotide biosynthesis, UMP => UDP/UTP,CDP/CTP (M00052)
Deoxyribonucleotide biosynthesis, ADP/GDP/CDP/UDP => dATP/dGTP/dCTP/dUTP (M00053)
Pyrimidine deoxyribonucleotide biosynthesis, UDP => dTTP (M00938)
